Glyoxylate Metabolism in Bacillus pumilus SH B9
Subsystem of EMBL GEMs Bacillus pumilus SH B9, a genome-scale metabolic model of Bacillus pumilus SH B9. It holds 4 reactions and 2 genes.
The model file names no subsystems; reactions are grouped by the subsystem or pathway that their identifiers have in BiGG, VMH, KEGG or MetaCyc, so a group may be only a fragment of its pathway.

1. Glyoxalate carboligase, EC 4.1.1.47
   2 Glyoxylate + H+ => 2-Hydroxy-3-oxopropanoate + CO2  (cytosol)

2. Glycerate kinase, EC 2.7.1.31
   ATP + (R)-Glycerate => 3-Phospho-D-glycerate + ADP + H+  (cytosol)
   Genes: WP_058013268.1

3. Glycolate dehydrogenase (NAD), EC 1.1.1.79
   Glyoxylate + H+ + NADH => Glycolate + NAD+  (cytosol)
   Genes: WP_058013622.1

4. Glycolate dehydrogenase (NADP), EC 1.1.1.79
   Glyoxylate + H+ + NADPH => Glycolate + NADP+  (cytosol)
   Genes: WP_058013622.1

Genes: WP_058013268.1, WP_058013622.1